Biosynthesis of secondary metabolites - Leclercia sp. Colony189 (part 2 of 3)
KEGG pathway ler01110
Organism: Leclercia sp. Colony189 (Prokaryotes > Bacteria > Enterobacteria > Leclercia)
Genes are placed on KEGG's reference pathway by orthology. The organism may not use every step.

Leucine biosynthesis, 2-oxoisovalerate => 2-oxoisocaproate (module M00432, complete in this genome):
3. (2R,3S)-3-Isopropylmalate => 4-Methyl-2-oxopentanoate. (2R,3S)-3-Isopropylmalate + NAD+ <=> (2S)-2-Isopropyl-3-oxosuccinate + NADH + H+ (R04426, EC 1.1.1.85). Catalysed by 3-isopropylmalate dehydrogenase: leuB (GNG29_03870). Then: 4-Methyl-2-oxopentanoate + CO2 <=> (2S)-2-Isopropyl-3-oxosuccinate (R01652). Non-enzymatic.

dTDP-L-Rha biosynthesis, Glc-1P => dTDP-L-Rha (module M00793, complete in this genome):
1. D-Glucose 1-phosphate <=> dTDP-glucose. dTTP + D-Glucose 1-phosphate <=> Diphosphate + dTDP-glucose (R02328, EC 2.7.7.24). Catalysed by glucose-1-phosphate thymidylyltransferase: rfbA (GNG29_03085), rfbA (GNG29_14875).
2. dTDP-glucose <=> dTDP-4-oxo-6-deoxy-D-glucose. dTDP-glucose <=> dTDP-4-oxo-6-deoxy-D-glucose + H2O (R06513, EC 4.2.1.46). Catalysed by dTDP-glucose 4,6-dehydratase: rfbB (GNG29_03095), rfbB (GNG29_14885).
3. dTDP-4-oxo-6-deoxy-D-glucose <=> dTDP-4-dehydro-beta-L-rhamnose (R06514, EC 5.1.3.13). Catalysed by dTDP-4-dehydrorhamnose 3,5-epimerase: rfbC (GNG29_03080).
4. dTDP-4-dehydro-beta-L-rhamnose <=> dTDP-L-rhamnose. dTDP-L-rhamnose + NADP+ <=> dTDP-4-dehydro-beta-L-rhamnose + NADPH + H+ (R02777, EC 1.1.1.133). Catalysed by dTDP-4-dehydrorhamnose reductase: rfbD (GNG29_03090), rfbD (GNG29_14880).

Zeaxanthin biosynthesis, lycopene => beta-carotene => zeaxanthin (module M01045, complete in this genome):
1. Lycopene <=> gamma-Carotene (R05341, EC 5.5.1.19). Catalysed by lycopene beta-cyclase: crtY (GNG29_07320).
2. gamma-Carotene <=> beta-Carotene (R03824, EC 5.5.1.19). Catalysed by lycopene beta-cyclase: crtY.
3. beta-Carotene <=> beta-Cryptoxanthin. beta-Carotene + 2 Reduced ferredoxin + H+ + Oxygen <=> beta-Cryptoxanthin + 2 Oxidized ferredoxin + H2O (R07558, EC 1.14.15.24). Catalysed by beta-carotene 3-hydroxylase: GNG29_07335.
4. beta-Cryptoxanthin <=> Zeaxanthin. beta-Cryptoxanthin + 2 Reduced ferredoxin + H+ + Oxygen <=> Zeaxanthin + 2 Oxidized ferredoxin + H2O (R07559, EC 1.14.15.24). Catalysed by beta-carotene 3-hydroxylase: GNG29_07335.

Phenylalanine biosynthesis, chorismate => phenylpyruvate => phenylalanine (module M00024, complete in this genome):
1. Chorismate <=> Prephenate (R01715, EC 5.4.99.5). Catalysed by chorismate mutase / prephenate dehydratase: pheA (GNG29_17035); chorismate mutase / prephenate dehydrogenase: tyrA (GNG29_17045).
2. Prephenate <=> Phenylpyruvate. Prephenate <=> Phenylpyruvate + H2O + CO2 (R01373, EC 4.2.1.51). Catalysed by chorismate mutase / prephenate dehydratase: pheA.
3. Phenylpyruvate <=> L-Phenylalanine. L-Phenylalanine + 2-Oxoglutarate <=> Phenylpyruvate + L-Glutamate (R00694, EC 2.6.1.1, 2.6.1.57, 2.6.1.9). Catalysed by aspartate aminotransferase: GNG29_07825; histidinol-phosphate aminotransferase: hisC; aromatic-amino-acid transaminase: GNG29_01240.

C10-C20 isoprenoid biosynthesis, bacteria (module M00364, complete in this genome):
1. Dimethylallyl diphosphate + Isopentenyl diphosphate <=> Geranyl diphosphate. Dimethylallyl diphosphate + Isopentenyl diphosphate <=> Diphosphate + Geranyl diphosphate (R01658, EC 2.5.1.1). Catalysed by farnesyl diphosphate synthase: ispA (GNG29_05110); geranylgeranyl diphosphate synthase, type II: GNG29_07310.
2. Geranyl diphosphate + Isopentenyl diphosphate <=> trans,trans-Farnesyl diphosphate. Geranyl diphosphate + Isopentenyl diphosphate <=> Diphosphate + trans,trans-Farnesyl diphosphate (R02003, EC 2.5.1.10). Catalysed by farnesyl diphosphate synthase: ispA; geranylgeranyl diphosphate synthase, type II: GNG29_07310.
3. trans,trans-Farnesyl diphosphate + Isopentenyl diphosphate <=> Geranylgeranyl diphosphate. trans,trans-Farnesyl diphosphate + Isopentenyl diphosphate <=> Diphosphate + Geranylgeranyl diphosphate (R02061, EC 2.5.1.29). Catalysed by geranylgeranyl diphosphate synthase, type II: GNG29_07310.

Cysteine biosynthesis, serine => cysteine (module M00021, complete in this genome):
1. L-Serine <=> O-Acetyl-L-serine. L-Serine + Acetyl-CoA <=> O-Acetyl-L-serine + CoA (R00586, EC 2.3.1.30). Catalysed by serine O-acetyltransferase: cysE (GNG29_00580).
2. O-Acetyl-L-serine + Hydrogen sulfide <=> L-Cysteine. O-Acetyl-L-serine + Hydrogen sulfide <=> L-Cysteine + Acetate (R00897, EC 2.5.1.47). Catalysed by cysteine synthase: GNG29_05245, cysK (GNG29_16295).

Riboflavin biosynthesis, plants and bacteria, GTP => riboflavin/FMN/FAD (module M00125, partly present):
1. GTP <=> 2,5-Diamino-6-(5-phospho-D-ribosylamino)pyrimidin-4(3H)-one. Reaction R00425. No gene is listed for this step.
2. 2,5-Diamino-6-(5-phospho-D-ribosylamino)pyrimidin-4(3H)-one <=> 5-Amino-6-(5'-phosphoribosylamino)uracil. 2,5-Diamino-6-(5-phospho-D-ribosylamino)pyrimidin-4(3H)-one + H2O <=> 5-Amino-6-(5'-phosphoribosylamino)uracil + Ammonia (R03459, EC 3.5.4.26). Catalysed by diaminohydroxyphosphoribosylaminopyrimidine deaminase / 5-amino-6-(5-phosphoribosylamino)uracil reductase: ribD (GNG29_05080).
3. 5-Amino-6-(5'-phosphoribosylamino)uracil <=> 5-Amino-6-(5'-phospho-D-ribitylamino)uracil. 5-Amino-6-(5'-phospho-D-ribitylamino)uracil + NADP+ <=> 5-Amino-6-(5'-phosphoribosylamino)uracil + NADPH + H+ (R03458, EC 1.1.1.193). Catalysed by diaminohydroxyphosphoribosylaminopyrimidine deaminase / 5-amino-6-(5-phosphoribosylamino)uracil reductase: ribD.
4. 5-Amino-6-(5'-phospho-D-ribitylamino)uracil <=> 5-Amino-6-(1-D-ribitylamino)uracil. 5-Amino-6-(5'-phospho-D-ribitylamino)uracil + H2O <=> 5-Amino-6-(1-D-ribitylamino)uracil + Orthophosphate (R07280, EC 3.1.3.104). Catalysed by FMN hydrolase / 5-amino-6-(5-phospho-D-ribitylamino)uracil phosphatase: GNG29_07290; FMN hydrolase / 5-amino-6-(5-phospho-D-ribitylamino)uracil phosphatase: yigB (GNG29_22050).
5. New starting compound: D-Ribulose 5-phosphate <=> L-3,4-Dihydroxybutan-2-one 4-phosphate. D-Ribulose 5-phosphate <=> L-3,4-Dihydroxybutan-2-one 4-phosphate + Formate (R07281, EC 4.1.99.12). Catalysed by 3,4-dihydroxy 2-butanone 4-phosphate synthase: ribB (GNG29_19605).
6. 5-Amino-6-(1-D-ribitylamino)uracil + L-3,4-Dihydroxybutan-2-one 4-phosphate <=> 6,7-Dimethyl-8-(D-ribityl)lumazine. 5-Amino-6-(1-D-ribitylamino)uracil + L-3,4-Dihydroxybutan-2-one 4-phosphate <=> 6,7-Dimethyl-8-(D-ribityl)lumazine + 2 H2O + Orthophosphate (R04457, EC 2.5.1.78). Catalysed by 6,7-dimethyl-8-ribityllumazine synthase: ribE (GNG29_05085).
7. 6,7-Dimethyl-8-(D-ribityl)lumazine <=> Riboflavin. 2 6,7-Dimethyl-8-(D-ribityl)lumazine <=> Riboflavin + 5-Amino-6-(1-D-ribitylamino)uracil (R00066, EC 2.5.1.9). Catalysed by riboflavin synthase: GNG29_09865.
8. Riboflavin <=> FMN. ATP + Riboflavin <=> ADP + FMN (R00549, EC 2.7.1.26). Catalysed by riboflavin kinase / FMN adenylyltransferase: ribF (GNG29_03645).
9. FMN <=> FAD. ATP + FMN <=> Diphosphate + FAD (R00161, EC 2.7.7.2). Catalysed by riboflavin kinase / FMN adenylyltransferase: ribF.

Lysine biosynthesis, DAP aminotransferase pathway, aspartate => lysine (module M00527, partly present):
1. L-Aspartate <=> 4-Phospho-L-aspartate. Reaction R00480 (lysC, thrA, metL), as in step 1 of module M00018.
2. 4-Phospho-L-aspartate <=> L-Aspartate 4-semialdehyde. Reaction R02291 (asd), as in step 2 of module M00018.
3. L-Aspartate 4-semialdehyde <=> (2S,4S)-4-Hydroxy-2,3,4,5-tetrahydrodipicolinate. L-Aspartate 4-semialdehyde + Pyruvate <=> (2S,4S)-4-Hydroxy-2,3,4,5-tetrahydrodipicolinate + H2O (R10147, EC 4.3.3.7). Catalysed by 4-hydroxy-tetrahydrodipicolinate synthase: GNG29_10685, GNG29_11855, dapA (GNG29_16460).
4. (2S,4S)-4-Hydroxy-2,3,4,5-tetrahydrodipicolinate <=> 2,3,4,5-Tetrahydrodipicolinate. 2,3,4,5-Tetrahydrodipicolinate + NAD+ + H2O <=> (2S,4S)-4-Hydroxy-2,3,4,5-tetrahydrodipicolinate + NADH + H+ (R04198, EC 1.17.1.8). Catalysed by 4-hydroxy-tetrahydrodipicolinate reductase: dapB (GNG29_03715). Alternatively: 2,3,4,5-Tetrahydrodipicolinate + NADP+ + H2O <=> (2S,4S)-4-Hydroxy-2,3,4,5-tetrahydrodipicolinate + NADPH + H+ (R04199, EC 1.17.1.8). Catalysed by 4-hydroxy-tetrahydrodipicolinate reductase: dapB.
5. 2,3,4,5-Tetrahydrodipicolinate <=> LL-2,6-Diaminoheptanedioate. Reaction R07613. No gene is listed for this step.
6. LL-2,6-Diaminoheptanedioate <=> meso-2,6-Diaminoheptanedioate (R02735, EC 5.1.1.7). Catalysed by diaminopimelate epimerase: dapF (GNG29_22065).
7. meso-2,6-Diaminoheptanedioate <=> L-Lysine. meso-2,6-Diaminoheptanedioate <=> L-Lysine + CO2 (R00451, EC 4.1.1.20). Catalysed by diaminopimelate decarboxylase: lysA (GNG29_18600).

Ornithine-ammonia cycle (module M00978, partly present):
1. Ammonia <=> L-Glutamine. ATP + L-Glutamate + Ammonia <=> ADP + Orthophosphate + L-Glutamine (R00253, EC 6.3.1.2). Catalysed by glutamine synthetase: GNG29_22795.
2. L-Glutamine <=> Carbamoyl phosphate. 2 ATP + L-Glutamine + HCO3- + H2O <=> 2 ADP + Orthophosphate + L-Glutamate + Carbamoyl phosphate (R00575, EC 6.3.5.5). Catalysed by carbamoyl-phosphate synthase large subunit: carB (GNG29_03725); carbamoyl-phosphate synthase small subunit: carA (GNG29_03720).
3. Carbamoyl phosphate <=> L-Citrulline. Carbamoyl phosphate + L-Ornithine <=> Orthophosphate + L-Citrulline (R01398, EC 2.1.3.3). Catalysed by ornithine carbamoyltransferase: argF (GNG29_02735).
4. L-Citrulline <=> N-(L-Arginino)succinate. ATP + L-Citrulline + L-Aspartate <=> AMP + Diphosphate + N-(L-Arginino)succinate (R01954, EC 6.3.4.5). Catalysed by argininosuccinate synthase: argG (GNG29_20205).
5. N-(L-Arginino)succinate <=> L-Arginine. N-(L-Arginino)succinate <=> Fumarate + L-Arginine (R01086, EC 4.3.2.1). Catalysed by argininosuccinate lyase: argH (GNG29_22340).
6. L-Arginine <=> CO2 + Ammonia. Reaction R13308. No gene is listed for this step.

Lutein biosynthesis, plants, lycopene => lutein (module M01040, partly present):
1. Lycopene <=> delta-Carotene. Reaction R06963. No gene is listed for this step.
2. delta-Carotene <=> alpha-Carotene (R06962, EC 5.5.1.19). Catalysed by lycopene beta-cyclase: crtY.
3. alpha-Carotene <=> Zeinoxanthin. alpha-Carotene + 2 Reduced ferredoxin + H+ + Oxygen <=> Zeinoxanthin + 2 Oxidized ferredoxin + H2O (R07530, EC 1.14.15.24). Catalysed by beta-carotene 3-hydroxylase: GNG29_07335.
4. Zeinoxanthin <=> Lutein. Reaction R07531. No gene is listed for this step.

Further reactions:
* 3-Oxo-OPC8-CoA <=> OPC6-CoA. OPC6-CoA + Acetyl-CoA <=> CoA + 3-Oxo-OPC8-CoA (R07891, EC 2.3.1.16). Catalysed by acetyl-CoA acyltransferase: fadI (GNG29_16030), fadA (GNG29_21900).
* 3-Oxo-OPC6-CoA <=> OPC4-CoA. OPC4-CoA + Acetyl-CoA <=> CoA + 3-Oxo-OPC6-CoA (R07895, EC 2.3.1.16). Catalysed by acetyl-CoA acyltransferase: fadI, fadA.
* 3-Oxo-OPC4-CoA <=> (+)-7-Isojasmonic acid CoA. (+)-7-Isojasmonic acid CoA + Acetyl-CoA <=> CoA + 3-Oxo-OPC4-CoA (R07899, EC 2.3.1.16). Catalysed by acetyl-CoA acyltransferase: fadI, fadA.
* Acetyl-CoA <=> Acetoacetyl-CoA. 2 Acetyl-CoA <=> CoA + Acetoacetyl-CoA (R00238, EC 2.3.1.16, 2.3.1.9). Catalysed by acetyl-CoA C-acetyltransferase: GNG29_18670; acetyl-CoA acyltransferase: fadI, fadA.
* trans-Anhydromevalonate 5-phosphate <=> Isopentenyl phosphate. trans-Anhydromevalonate 5-phosphate <=> Isopentenyl phosphate + CO2 (R12895, EC 4.1.1.126). Catalysed by flavin prenyltransferase: GNG29_15915, GNG29_18195.
* 2-Phosphoglycolate <=> Glycolate. 2-Phosphoglycolate + H2O <=> Glycolate + Orthophosphate (R01334, EC 3.1.3.18). Catalysed by phosphoglycolate phosphatase: GNG29_21160.
* Hydrogen peroxide <=> Oxygen. 2 Hydrogen peroxide <=> Oxygen + 2 H2O (R00009, EC 1.11.1.6). Catalysed by catalase: katE (GNG29_09485).
* Glycine <=> L-Serine. 5,10-Methylenetetrahydrofolate + Glycine + H2O <=> Tetrahydrofolate + L-Serine (R00945, EC 2.1.2.1). Catalysed by glycine hydroxymethyltransferase: GNG29_16795.
* Hydroxypyruvate <=> D-Glycerate. D-Glycerate + NAD+ <=> Hydroxypyruvate + NADH + H+ (R01388, EC 1.1.1.81). Catalysed by glyoxylate/hydroxypyruvate/2-ketogluconate reductase: ghrB (GNG29_00780); glyoxylate/hydroxypyruvate reductase: ghrA (GNG29_08405).
* Hydroxypyruvate <=> D-Glycerate. D-Glycerate + NADP+ <=> Hydroxypyruvate + NADPH + H+ (R01392, EC 1.1.1.79, 1.1.1.81). Catalysed by glyoxylate/hydroxypyruvate/2-ketogluconate reductase: ghrB; glyoxylate/hydroxypyruvate reductase: ghrA.
* Glycine <=> Ammonia. Glycine + Tetrahydrofolate + NAD+ <=> 5,10-Methylenetetrahydrofolate + Ammonia + CO2 + NADH + H+ (R01221, EC 1.4.1.27). Catalysed by glycine cleavage system P protein (glycine dehydrogenase): gcvP (GNG29_18800); dihydrolipoyl dehydrogenase: lpdA (GNG29_04080); glycine cleavage system T protein (aminomethyltransferase): gcvT (GNG29_18810); glycine cleavage system H protein: gcvH (GNG29_18805).
* 3,4-Dihydroxy-L-phenylalanine <=> 4,5-seco-Dopa. 3,4-Dihydroxy-L-phenylalanine + Oxygen <=> 4,5-seco-Dopa (R08836, EC 1.13.11.-). Catalysed by 4,5-DOPA dioxygenase extradiol: ygiD (GNG29_19595).
* D-Fructose 6-phosphate <=> D-Mannose 6-phosphate. D-Mannose 6-phosphate <=> D-Fructose 6-phosphate (R00772, EC 5.3.1.8). Catalysed by mannose-6-phosphate isomerase: manA (GNG29_10115).
* D-Mannose 6-phosphate <=> D-Mannose 1-phosphate (R01818, EC 5.4.2.8). Catalysed by phosphomannomutase: cpsG (GNG29_14920).
* D-Mannose 1-phosphate <=> GDP-mannose. GTP + D-Mannose 1-phosphate <=> Diphosphate + GDP-mannose (R00885, EC 2.7.7.13). Catalysed by mannose-1-phosphate guanylyltransferase: cpsB (GNG29_14925).
* Indoleglycerol phosphate <=> Indole. Indoleglycerol phosphate <=> Indole + D-Glyceraldehyde 3-phosphate (R02340, EC 4.2.1.20). Catalysed by tryptophan synthase alpha chain: trpA; tryptophan synthase beta chain: trpB.
* L-Methionine <=> S-Adenosyl-L-methionine. Orthophosphate + Diphosphate + S-Adenosyl-L-methionine <=> ATP + L-Methionine + H2O (R00177, EC 2.5.1.6). Catalysed by S-adenosylmethionine synthetase: metK (GNG29_19015).
* Canthaxanthin <=> Phoenicoxanthin. Canthaxanthin + 2 Reduced ferredoxin + H+ + Oxygen <=> Phoenicoxanthin + 2 Oxidized ferredoxin + H2O (R07568, EC 1.14.15.24). Catalysed by beta-carotene 3-hydroxylase: GNG29_07335.
* Phoenicoxanthin <=> Astaxanthin. Phoenicoxanthin + 2 Reduced ferredoxin + H+ + Oxygen <=> Astaxanthin + 2 Oxidized ferredoxin + H2O (R07572, EC 1.14.15.24). Catalysed by beta-carotene 3-hydroxylase: GNG29_07335.
* Prephenate <=> L-Arogenate. Oxaloacetate + L-Arogenate <=> L-Aspartate + Prephenate (R01731, EC 2.6.1.57). Catalysed by aromatic-amino-acid transaminase: GNG29_01240.
* L-Arogenate <=> L-Phenylalanine. L-Arogenate <=> L-Phenylalanine + H2O + CO2 (R00691, EC 4.2.1.51). Catalysed by chorismate mutase / prephenate dehydratase: pheA.
* L-Lysine <=> Cadaverine. L-Lysine <=> Cadaverine + CO2 (R00462, EC 4.1.1.18). Catalysed by lysine decarboxylase: ldcC (GNG29_04390).
* L-Glutamate + L-Cysteine => gamma-L-Glutamyl-L-cysteine. ATP + L-Glutamate + L-Cysteine <=> ADP + Orthophosphate + gamma-L-Glutamyl-L-cysteine (R00894, EC 6.3.2.2). Catalysed by glutamate---cysteine ligase: gshA (GNG29_18015).
* trans,trans-Farnesyl diphosphate <=> di-trans,poly-cis-Undecaprenyl diphosphate. trans,trans-Farnesyl diphosphate + 8 Isopentenyl diphosphate <=> di-trans,poly-cis-Undecaprenyl diphosphate + 8 Diphosphate (R06447, EC 2.5.1.31). Catalysed by undecaprenyl diphosphate synthase: ispU (GNG29_04330).
* trans,trans-Farnesyl diphosphate <=> all-trans-Octaprenyl diphosphate. trans,trans-Farnesyl diphosphate + 5 Isopentenyl diphosphate <=> all-trans-Octaprenyl diphosphate + 5 Diphosphate (R09248, EC 2.5.1.90). Catalysed by octaprenyl-diphosphate synthase: ispB (GNG29_20285).
* Acyl-carrier protein + Malonyl-CoA <=> Malonyl-[acyl-carrier protein]. Malonyl-CoA + Acyl-carrier protein <=> CoA + Malonyl-[acyl-carrier protein] (R01626, EC 2.3.1.39). Catalysed by [acyl-carrier-protein] S-malonyltransferase: fabD (GNG29_08695).
* Acetyl-CoA <=> Malonyl-CoA. ATP + Acetyl-CoA + HCO3- <=> ADP + Orthophosphate + Malonyl-CoA (R00742, EC 6.4.1.2). Catalysed by acetyl-CoA carboxylase, biotin carboxylase subunit: accC (GNG29_20640); acetyl-CoA carboxylase carboxyl transferase subunit alpha: accA (GNG29_04385); acetyl-CoA carboxylase carboxyl transferase subunit beta: accD (GNG29_15940); acetyl-CoA carboxylase biotin carboxyl carrier protein: accB (GNG29_20635).
* Acetaldehyde <=> Acetate. Acetaldehyde + NAD+ + H2O <=> Acetate + NADH + H+ (R00710, EC 1.2.1.3). Catalysed by aldehyde dehydrogenase (NAD+): GNG29_02945.
* Acetate <=> Acetyl-CoA. ATP + Acetate + CoA <=> AMP + Diphosphate + Acetyl-CoA (R00235, EC 6.2.1.1). Catalysed by acetyl-CoA synthetase: acs (GNG29_01385).
* Propanoyl-CoA + Acetyl-CoA <=> 2-Methylacetoacetyl-CoA. Propanoyl-CoA + Acetyl-CoA <=> CoA + 2-Methylacetoacetyl-CoA (R00927, EC 2.3.1.16). Catalysed by acetyl-CoA acyltransferase: fadI, fadA.
* cis-beta-D-Glucosyl-2-hydroxycinnamate <=> cis-2-Hydroxycinnamate. cis-beta-D-Glucosyl-2-hydroxycinnamate + H2O <=> cis-2-Hydroxycinnamate + D-Glucose (R04998, EC 3.2.1.21). Catalysed by beta-glucosidase: bglX (GNG29_15245).
* Acetaldehyde <=> Acetate. Acetaldehyde + NADP+ + H2O <=> Acetate + NADPH + H+ (R00711, EC 1.2.1.-). Catalysed by aldehyde dehydrogenase: GNG29_00655.
* Malonyl-CoA <=> Dodecanoyl-[acyl-carrier protein]. Malonyl-CoA + Acetyl-CoA <=> Dodecanoyl-[acyl-carrier protein] (R11671). Catalysed by 3-oxoacyl-[acyl-carrier protein] reductase: GNG29_06090, fabG (GNG29_08700), GNG29_13030, GNG29_16550, fabG (GNG29_21680); enoyl-[acyl-carrier protein] reductase I: fabI (GNG29_12410); [acyl-carrier-protein] S-malonyltransferase: fabD.
* L-Aspartate <=> Oxaloacetate. L-Aspartate + 2-Oxoglutarate <=> Oxaloacetate + L-Glutamate (R00355, EC 2.6.1.1). Catalysed by aspartate aminotransferase: GNG29_07825.
* Oxaloacetate <=> Phosphoenolpyruvate. ATP + Oxaloacetate <=> ADP + Phosphoenolpyruvate + CO2 (R00341, EC 4.1.1.49). Catalysed by phosphoenolpyruvate carboxykinase (ATP): pckA (GNG29_21245).
* Pyruvate <=> Phosphoenolpyruvate. ATP + Pyruvate + H2O <=> AMP + Phosphoenolpyruvate + Orthophosphate (R00199, EC 2.7.9.2). Catalysed by pyruvate, water dikinase: ppsA (GNG29_09640).
* Pyruvate <=> Phosphoenolpyruvate. ATP + Pyruvate <=> ADP + Phosphoenolpyruvate (R00200, EC 2.7.1.40). Catalysed by pyruvate kinase: pykF (GNG29_09715), pyk (GNG29_13760).
* Pyruvate <=> Acetyl-CoA. Pyruvate + CoA + NAD+ <=> Acetyl-CoA + CO2 + NADH + H+ (R00209, EC 1.2.1.104). Catalysed by pyruvate dehydrogenase E1 component: aceE (GNG29_04070); dihydrolipoyl dehydrogenase: lpdA; pyruvate dehydrogenase E2 component (dihydrolipoyllysine-residue acetyltransferase): aceF (GNG29_04075).
* Pyruvate <=> Acetyl-CoA. 2 Reduced ferredoxin + Acetyl-CoA + CO2 + 2 H+ <=> 2 Oxidized ferredoxin + Pyruvate + CoA (R01196, EC 1.2.7.1). Catalysed by pyruvate-ferredoxin/flavodoxin oxidoreductase: nifJ (GNG29_12145).
* 4-Coumarate <=> 4-Hydroxystyrene. 4-Coumarate <=> 4-Hydroxystyrene + CO2 (R02952, EC 4.1.1.102). Catalysed by flavin prenyltransferase: GNG29_15915, GNG29_18195.
* Sinapyl alcohol <=> Syringyl lignin (R03919, EC 1.11.1.21). Catalysed by catalase-peroxidase: katG (GNG29_22410).
* Dopamine <=> 3,4-Dihydroxyphenylacetaldehyde. Dopamine + H2O + Oxygen <=> 3,4-Dihydroxyphenylacetaldehyde + Ammonia + Hydrogen peroxide (R04300, EC 1.4.3.21). Catalysed by primary-amine oxidase: tynA (GNG29_12090).
* L-Tyrosine <=> 3-(4-Hydroxyphenyl)pyruvate. L-Tyrosine + 2-Oxoglutarate <=> 3-(4-Hydroxyphenyl)pyruvate + L-Glutamate (R00734, EC 2.6.1.1, 2.6.1.57, 2.6.1.9). Catalysed by aspartate aminotransferase: GNG29_07825; histidinol-phosphate aminotransferase: hisC; aromatic-amino-acid transaminase: GNG29_01240.
* Coniferyl alcohol <=> Guaiacyl lignin (R02596, EC 1.11.1.21). Catalysed by catalase-peroxidase: katG.
* 4-Coumaryl alcohol <=> p-Hydroxyphenyl lignin (R04007, EC 1.11.1.21). Catalysed by catalase-peroxidase: katG.
* all-trans-Neurosporene <=> beta-Zeacarotene (R04801, EC 5.5.1.19). Catalysed by lycopene beta-cyclase: crtY.
* Dimethylallyl diphosphate <=> tRNA containing 6-isopentenyladenosine. Dimethylallyl diphosphate + tRNA adenine <=> Diphosphate + tRNA containing 6-isopentenyladenosine (R01122, EC 2.5.1.75). Catalysed by tRNA dimethylallyltransferase: miaA (GNG29_02275).
* Dimethylallyl diphosphate <=> 1-Hydroxy-2-methyl-2-butenyl 4-diphosphate. Dimethylallyl diphosphate + 2 Oxidized ferredoxin + H2O <=> 1-Hydroxy-2-methyl-2-butenyl 4-diphosphate + 2 Reduced ferredoxin + 2 H+ (R08210, EC 1.17.7.4). Catalysed by 4-hydroxy-3-methylbut-2-en-1-yl diphosphate reductase: ispH.
* Menaquinone <=> Menaquinol. Menaquinone + H+ + NADH <=> Menaquinol + NAD+ (R02964, EC 1.6.5.2). Catalysed by NAD(P)H dehydrogenase (quinone): GNG29_11020; NAD(P)H dehydrogenase (quinone): wrbA (GNG29_08265); NAD(P)H dehydrogenase (quinone): GNG29_02460.
* Isochorismate <=> (2S,3S)-2,3-Dihydro-2,3-dihydroxybenzoate. Isochorismate + H2O <=> (2S,3S)-2,3-Dihydro-2,3-dihydroxybenzoate + Pyruvate (R03037, EC 3.3.2.1). Catalysed by bifunctional isochorismate lyase / aryl carrier protein: GNG29_06055.
* (2S,3S)-2,3-Dihydro-2,3-dihydroxybenzoate <=> 2,3-Dihydroxybenzoate. (2S,3S)-2,3-Dihydro-2,3-dihydroxybenzoate + NAD+ <=> 2,3-Dihydroxybenzoate + NADH + H+ (R01505, EC 1.3.1.28). Catalysed by 2,3-dihydro-2,3-dihydroxybenzoate dehydrogenase: dhbA (GNG29_06060).
* 2,3-Dihydroxybenzoate <=> Enterochelin. 6 ATP + 3 2,3-Dihydroxybenzoate + 3 L-Serine <=> Enterochelin + 6 AMP + 6 Diphosphate (R07644, EC 6.3.2.14). Catalysed by bifunctional isochorismate lyase / aryl carrier protein: GNG29_06055; enterobactin synthetase component D / holo-[acyl-carrier protein] synthase: entD (GNG29_05845); 2,3-dihydroxybenzoate---[aryl-carrier protein] ligase: entE (GNG29_06050); L-serine---[L-seryl-carrier protein] ligase: entF (GNG29_06015).
* Phylloquinol <=> Phylloquinone. Phylloquinone + NADH + H+ <=> Phylloquinol + NAD+ (R03816, EC 1.6.5.2). Catalysed by NAD(P)H dehydrogenase (quinone): GNG29_11020; NAD(P)H dehydrogenase (quinone): wrbA; NAD(P)H dehydrogenase (quinone): GNG29_02460.
* L-Valine <=> 3-Methyl-2-oxobutanoic acid. L-Valine + Pyruvate <=> 3-Methyl-2-oxobutanoic acid + L-Alanine (R01215, EC 2.6.1.66). Catalysed by valine--pyruvate aminotransferase: avtA (GNG29_00690); alanine-synthesizing transaminase: GNG29_15815.
* 2-Oxoglutarate <=> Succinyl-CoA. 2-Oxoglutarate + CoA + NAD+ <=> Succinyl-CoA + CO2 + NADH + H+ (R08549, EC 1.2.1.105). Catalysed by 2-oxoglutarate dehydrogenase E1 component: sucA (GNG29_06590); dihydrolipoyl dehydrogenase: lpdA; 2-oxoglutarate dehydrogenase E2 component (dihydrolipoamide succinyltransferase): odhB (GNG29_06595).
* L-Glutamate <=> 2-Oxoglutarate. 2 L-Glutamate + NADP+ <=> L-Glutamine + 2-Oxoglutarate + NADPH + H+ (R00114, EC 1.4.1.13). Catalysed by glutamate synthase (NADPH) large chain: gltB (GNG29_20450); glutamate synthase (NADPH) small chain: GNG29_20455.
* L-Glutamate <=> L-Glutamyl 5-phosphate. ATP + L-Glutamate <=> ADP + L-Glutamyl 5-phosphate (R00239, EC 2.7.2.11). Catalysed by glutamate 5-kinase: proB (GNG29_04655).
* L-Glutamate <=> N-Acetyl-L-glutamate. Acetyl-CoA + L-Glutamate <=> CoA + N-Acetyl-L-glutamate (R00259, EC 2.3.1.1). Catalysed by amino-acid N-acetyltransferase: GNG29_18480.
* N-Acetyl-L-glutamate <=> N-Acetyl-L-glutamate 5-phosphate. ATP + N-Acetyl-L-glutamate <=> ADP + N-Acetyl-L-glutamate 5-phosphate (R02649, EC 2.7.2.8). Catalysed by acetylglutamate kinase: argB (GNG29_22345).
* L-Glutamate + L-Aspartate 4-semialdehyde <=> 2-Oxoglutarate + L-2,4-Diaminobutanoate (R06977, EC 2.6.1.76). Catalysed by diaminobutyrate-2-oxoglutarate transaminase: GNG29_15145.
* Links L-2,4-Diaminobutanoate and 1,3-Diaminopropane. L-2,4-Diaminobutanoate <=> 1,3-Diaminopropane + CO2 (R07650, EC 4.1.1.86). Catalysed by L-2,4-diaminobutyrate decarboxylase: GNG29_15150.
* Uroporphyrinogen I <=> Coproporphyrinogen I. Uroporphyrinogen I <=> Coproporphyrinogen I + 4 CO2 (R04972, EC 4.1.1.37). Catalysed by uroporphyrinogen decarboxylase: hemE.
* Heme <=> Heme O. Heme + H2O + trans,trans-Farnesyl diphosphate <=> Heme O + Diphosphate (R07411, EC 2.5.1.141). Catalysed by heme o synthase: cyoE (GNG29_05150).
* 3-Phospho-D-glycerate <=> 3-Phospho-D-glyceroyl phosphate. ATP + 3-Phospho-D-glycerate <=> ADP + 3-Phospho-D-glyceroyl phosphate (R01512, EC 2.7.2.3). Catalysed by phosphoglycerate kinase: GNG29_18885.
* 3-Phospho-D-glycerate <=> 3-Phosphonooxypyruvate. 3-Phospho-D-glycerate + NAD+ <=> 3-Phosphonooxypyruvate + NADH + H+ (R01513, EC 1.1.1.95). Catalysed by D-3-phosphoglycerate dehydrogenase / 2-oxoglutarate reductase: serA (GNG29_18850).
* L-Serine <=> Pyruvate. L-Serine <=> Pyruvate + Ammonia (R00220, EC 4.3.1.17, 4.3.1.19). Catalysed by L-serine dehydratase: sdaA (GNG29_13245), GNG29_18410; threonine dehydratase: ilvA (GNG29_22230).
* L-Serine <=> O-Phospho-L-serine. O-Phospho-L-serine + H2O <=> L-Serine + Orthophosphate (R00582, EC 3.1.3.3). Catalysed by phosphoserine phosphatase: GNG29_03465.
* O-Phospho-L-serine <=> 3-Phosphonooxypyruvate. O-Phospho-L-serine + 2-Oxoglutarate <=> 3-Phosphonooxypyruvate + L-Glutamate (R04173, EC 2.6.1.52). Catalysed by phosphoserine aminotransferase: serC (GNG29_07725).
* L-Cystathionine <=> L-Homocysteine. L-Cystathionine + H2O <=> L-Homocysteine + Ammonia + Pyruvate (R01286, EC 4.4.1.13). Catalysed by cysteine-S-conjugate beta-lyase: metC (GNG29_19265); cysteine-S-conjugate beta-lyase: GNG29_10080.
* L-Homocysteine <=> L-Methionine. 5-Methyltetrahydrofolate + L-Homocysteine <=> Tetrahydrofolate + L-Methionine (R00946, EC 2.1.1.13). Catalysed by 5-methyltetrahydrofolate--homocysteine methyltransferase: metH (GNG29_01070).
* 2-(2'-Methylthio)ethylmalic acid <=> 3-(2'-Methylthio)ethylmalic acid (R08620, EC 4.2.1.170). Catalysed by 3-isopropylmalate/(R)-2-methylmalate dehydratase large subunit: leuC.
* 2-Oxo-5-methylthiopentanoic acid <=> Homomethionine. 2-Oxo-5-methylthiopentanoic acid + L-Amino acid <=> Homomethionine + 2-Oxo acid (R08622, EC 2.6.1.-). Catalysed by branched-chain amino acid aminotransferase: ilvE.
* L-Homocysteine <=> L-Methionine. 5-Methyltetrahydropteroyltri-L-glutamate + L-Homocysteine <=> Tetrahydropteroyltri-L-glutamate + L-Methionine (R04405, EC 2.1.1.14). Catalysed by 5-methyltetrahydropteroyltriglutamate--homocysteine methyltransferase: GNG29_11735, metE (GNG29_21985).
* L-Homocysteine <=> L-Methionine. S-Methyl-L-methionine + L-Homocysteine <=> 2 L-Methionine (R11063, EC 2.1.1.10). Catalysed by homocysteine S-methyltransferase: mmuM (GNG29_04785).
* D-Glycerate <=> 2-Phospho-D-glycerate. D-Glycerate + ATP <=> 2-Phospho-D-glycerate + ADP (R08572, EC 2.7.1.165). Catalysed by glycerate 2-kinase: GNG29_18355, garK (GNG29_20045); glycerate 2-kinase: GNG29_11215.
* 2-Phospho-D-glycerate <=> Phosphoenolpyruvate. 2-Phospho-D-glycerate <=> Phosphoenolpyruvate + H2O (R00658, EC 4.2.1.11). Catalysed by enolase 1/2/3: GNG29_01840, GNG29_18325.
* 2-Phospho-D-glycerate <=> 3-Phospho-D-glycerate (R01518, EC 5.4.2.11, 5.4.2.12). Catalysed by 2,3-bisphosphoglycerate-dependent phosphoglycerate mutase: gpmA (GNG29_06715); 2,3-bisphosphoglycerate-independent phosphoglycerate mutase: gpmM (GNG29_00555); 2,3-bisphosphoglycerate-dependent phosphoglycerate mutase: gpmB (GNG29_03500).
* Ammonia <=> Carbamoyl phosphate. ATP + Ammonia + HCO3- <=> ADP + Carbamoyl phosphate + H2O (R00150, EC 2.7.2.2). Catalysed by carbamate kinase: GNG29_17885.
* Ammonia <=> L-Glutamine. L-Glutamine + H2O <=> L-Glutamate + Ammonia (R00256, EC 3.5.1.2, 6.3.5.5). Catalysed by glutaminase: glsB (GNG29_10735); carbamoyl-phosphate synthase large subunit: carB; carbamoyl-phosphate synthase small subunit: carA.
* L-Proline <=> (S)-1-Pyrroline-5-carboxylate. L-Proline + NAD+ <=> (S)-1-Pyrroline-5-carboxylate + NADH + H+ (R01248, EC 1.5.1.2). Catalysed by pyrroline-5-carboxylate reductase: proC (GNG29_04935).
* L-Proline <=> (S)-1-Pyrroline-5-carboxylate. L-Proline + NADP+ <=> (S)-1-Pyrroline-5-carboxylate + NADPH + H+ (R01251, EC 1.5.1.2). Catalysed by pyrroline-5-carboxylate reductase: proC.
* L-Proline <=> (S)-1-Pyrroline-5-carboxylate. L-Proline + Quinone <=> (S)-1-Pyrroline-5-carboxylate + Hydroquinone (R01253, EC 1.5.5.2). Catalysed by RHH-type transcriptional regulator, proline utilization regulon repressor / proline dehydrogenase / delta 1-pyrroline-5-carboxylate dehydrogenase: putA (GNG29_08325).
* ATP + Glycerol <=> ADP + sn-Glycerol 3-phosphate (R00847, EC 2.7.1.30). Catalysed by glycerol kinase: GNG29_05800, glpK (GNG29_22495).
* Links Glycerol and Glycerone. Glycerol + NAD+ <=> Glycerone + NADH + H+ (R01034, EC 1.1.1.6). Catalysed by glycerol dehydrogenase: GNG29_22405.
* Links D-Glyceraldehyde and D-Glycerate. D-Glyceraldehyde + NAD+ + H2O <=> D-Glycerate + NADH + H+ (R01752, EC 1.2.1.3). Catalysed by aldehyde dehydrogenase (NAD+): GNG29_02945.
* Phosphatidate <=> CDP-diacylglycerol. CDP-diacylglycerol + H2O <=> CMP + Phosphatidate (R01797, EC 3.6.1.26). Catalysed by CDP-diacylglycerol pyrophosphatase: GNG29_22530.
* CDP-diacylglycerol <=> Phosphatidylserine. CDP-diacylglycerol + L-Serine <=> CMP + Phosphatidylserine (R01800, EC 2.7.8.8). Catalysed by CDP-diacylglycerol---serine O-phosphatidyltransferase: pssA (GNG29_16970).
* Phosphatidylserine <=> Phosphatidylethanolamine. Phosphatidylserine <=> Phosphatidylethanolamine + CO2 (R02055, EC 4.1.1.65). Catalysed by phosphatidylserine decarboxylase: psd (GNG29_02220).
* Phosphatidate <=> CDP-diacylglycerol. CTP + Phosphatidate <=> Diphosphate + CDP-diacylglycerol (R01799, EC 2.7.7.41). Catalysed by phosphatidate cytidylyltransferase: cdsA (GNG29_04335).
* Phosphatidate <=> 1-Acyl-sn-glycerol 3-phosphate. Phosphatidate + CoA <=> 1-Acyl-sn-glycerol 3-phosphate + Acyl-CoA (R02241, EC 2.3.1.51). Catalysed by 1-acyl-sn-glycerol-3-phosphate acyltransferase: plsC (GNG29_19460).
* 1,2-Diacyl-sn-glycerol <=> Phosphatidate. ATP + 1,2-Diacyl-sn-glycerol <=> ADP + Phosphatidate (R02240, EC 2.7.1.107). Catalysed by diacylglycerol kinase (ATP): GNG29_01180.
* Phosphatidylcholine <=> (9Z,12Z,15Z)-Octadecatrienoic acid. Phosphatidylcholine + H2O <=> 1-Acyl-sn-glycero-3-phosphocholine + (9Z,12Z,15Z)-Octadecatrienoic acid (R07859, EC 3.1.1.4). Catalysed by phospholipase A1/A2: pldA (GNG29_22025).
